Mus musculus (SchroederLabWSU/ecMMU1868-TPS): Heparan sulfate degradation
Organism: Mus musculus
33 reactions and 6 genes.

1. Heparan sulfate proteoglycan protease, lysosome (endosome) (HSPASEly)
   H2O [lysosome] + Heparan Sulfate Proteoglycan [lysosome] + 0.910841 prot_standard [cytoplasm] => Protein-Linked Serine Residue (Glycosaminoglycan Attachment Site) [lysosome] + Heparan Sulfate, Free Chain [lysosome]

2. N-acetylglucosamine-6-sulfatase, lysosomal (S6TASE1ly)
   H2O [lysosome] + Heparan Sulfate, Free Chain [lysosome] + 0.290888 prot_A0A1W2P6W9 [cytoplasm] => H+ [lysosome] + Heparan Sulfate, Degradation Product 1 [lysosome] + Sulfate [lysosome]
   Genes: Gns

3. Heparan-N-sulfatase, lysosomal (HS1ly)
   H2O [lysosome] + Heparan Sulfate, Degradation Product 1 [lysosome] + 1.69437 prot_Q9EQ08 [cytoplasm] => H+ [lysosome] + Heparan Sulfate, Degradation Product 2 [lysosome] + Sulfate [lysosome]
   Genes: Sgsh

4. Heparan-glucosaminide N-acetyltransferase, lysosomal (HSAT1ly)
   Acetyl Coenzyme A [cytoplasm] + Heparan Sulfate, Degradation Product 2 [lysosome] + 0.910841 prot_standard [cytoplasm] => CoA [cytoplasm] + H+ [lysosome] + Heparan Sulfate, Degradation Product 3 [lysosome]

5. Alpha-N-acetylglucosaminidase, lysosomal (GLCNACASE1ly)
   H2O [lysosome] + Heparan Sulfate, Degradation Product 3 [lysosome] + 2.69967 prot_O54752 [cytoplasm] => N-Acetyl-D-Glucosamine [lysosome] + Heparan Sulfate, Degradation Product 4 [lysosome]
   Genes: Naglu

6. Alpha-L-iduronidase, lysosomal (IDOAASE1ly)
   H2O [lysosome] + Heparan Sulfate, Degradation Product 4 [lysosome] + 23.8467 prot_P48441 [cytoplasm] => Heparan Sulfate, Degradation Product 5 [lysosome] + L-Iduronate [lysosome]
   Genes: Idua

7. N-acetylglucosamine-6-sulfatase, lysosomal (S6TASE2ly)
   H2O [lysosome] + Heparan Sulfate, Degradation Product 5 [lysosome] + 0.290888 prot_A0A1W2P6W9 [cytoplasm] => H+ [lysosome] + Heparan Sulfate, Degradation Product 6 [lysosome] + Sulfate [lysosome]
   Genes: Gns

8. Heparan-N-sulfatase, lysosomal (HS2ly)
   H2O [lysosome] + Heparan Sulfate, Degradation Product 6 [lysosome] + 1.69437 prot_Q9EQ08 [cytoplasm] => H+ [lysosome] + Heparan Sulfate, Degradation Product 7 [lysosome] + Sulfate [lysosome]
   Genes: Sgsh

9. Heparan-glucosaminide N-acetyltransferase, lysosomal (HSAT2ly)
   Acetyl Coenzyme A [cytoplasm] + Heparan Sulfate, Degradation Product 7 [lysosome] + 0.910841 prot_standard [cytoplasm] => CoA [cytoplasm] + H+ [lysosome] + Heparan Sulfate, Degradation Product 8 [lysosome]

10. Alpha-N-acetylglucosaminidase, lysosomal (GLCNACASE2ly)
   H2O [lysosome] + Heparan Sulfate, Degradation Product 8 [lysosome] + 2.69967 prot_O54752 [cytoplasm] => N-Acetyl-D-Glucosamine [lysosome] + Heparan Sulfate, Degradation Product 9 [lysosome]
   Genes: Naglu

11. Beta-glucuronidase, lysosomal (GLCAASE1ly)
   H2O [lysosome] + Heparan Sulfate, Degradation Product 9 [lysosome] + 0.103049 prot_P12265 [cytoplasm] => D-Glucuronate [lysosome] + Heparan Sulfate, Degradation Product 10 [lysosome]
   Genes: Gusb

12. N-acetylglucosamine-3-sulfatase, lysosomal (S3TASE1ly)
   H2O [lysosome] + Heparan Sulfate, Degradation Product 10 [lysosome] + 0.910841 prot_standard [cytoplasm] => H+ [lysosome] + Heparan Sulfate, Degradation Product 11 [lysosome] + Sulfate [lysosome]

13. N-acetylglucosamine-3-sulfatase, lysosomal (reversible) (S3TASE1ly_REV)
   H+ [lysosome] + Heparan Sulfate, Degradation Product 11 [lysosome] + 0.910841 prot_standard [cytoplasm] + Sulfate [lysosome] => H2O [lysosome] + Heparan Sulfate, Degradation Product 10 [lysosome]

14. N-acetylglucosamine-6-sulfatase, lysosomal (S6TASE3ly)
   H2O [lysosome] + Heparan Sulfate, Degradation Product 11 [lysosome] + 0.290888 prot_A0A1W2P6W9 [cytoplasm] => H+ [lysosome] + Heparan Sulfate, Degradation Product 12 [lysosome] + Sulfate [lysosome]
   Genes: Gns

15. Heparan-N-sulfatase, lysosomal (HS3ly)
   H2O [lysosome] + Heparan Sulfate, Degradation Product 12 [lysosome] + 1.69437 prot_Q9EQ08 [cytoplasm] => H+ [lysosome] + Heparan Sulfate, Degradation Product 13 [lysosome] + Sulfate [lysosome]
   Genes: Sgsh

16. Heparan-glucosaminide N-acetyltransferase, lysosomal (HSAT3ly)
   Acetyl Coenzyme A [cytoplasm] + Heparan Sulfate, Degradation Product 13 [lysosome] + 0.910841 prot_standard [cytoplasm] => CoA [cytoplasm] + H+ [lysosome] + Heparan Sulfate, Degradation Product 14 [lysosome]

17. Alpha-N-acetylglucosaminidase, lysosomal (GLCNACASE3ly)
   H2O [lysosome] + Heparan Sulfate, Degradation Product 14 [lysosome] + 2.69967 prot_O54752 [cytoplasm] => N-Acetyl-D-Glucosamine [lysosome] + Heparan Sulfate, Degradation Product 15 [lysosome]
   Genes: Naglu

18. Iduronate-2-sulfatase, lysosomal (S2TASE1ly)
   H2O [lysosome] + Heparan Sulfate, Degradation Product 15 [lysosome] + 0.799958 prot_F6X9C5 [cytoplasm] => H+ [lysosome] + Heparan Sulfate, Degradation Product 16 [lysosome] + Sulfate [lysosome]
   Genes: Ids

19. Alpha-L-iduronidase, lysosomal (IDOAASE2ly)
   H2O [lysosome] + Heparan Sulfate, Degradation Product 16 [lysosome] + 23.8467 prot_P48441 [cytoplasm] => Heparan Sulfate, Degradation Product 17 [lysosome] + L-Iduronate [lysosome]
   Genes: Idua

20. N-acetylglucosamine-3-sulfatase, lysosomal (S3TASE2ly)
   H2O [lysosome] + Heparan Sulfate, Degradation Product 17 [lysosome] + 0.910841 prot_standard [cytoplasm] => H+ [lysosome] + Heparan Sulfate, Degradation Product 18 [lysosome] + Sulfate [lysosome]

21. Heparan-N-sulfatase, lysosomal (HS4ly)
   H2O [lysosome] + Heparan Sulfate, Degradation Product 18 [lysosome] + 1.69437 prot_Q9EQ08 [cytoplasm] => H+ [lysosome] + Heparan Sulfate, Degradation Product 19 [lysosome] + Sulfate [lysosome]
   Genes: Sgsh

22. Heparan-glucosaminide N-acetyltransferase, lysosomal (HSAT4ly)
   Acetyl Coenzyme A [cytoplasm] + Heparan Sulfate, Degradation Product 19 [lysosome] + 0.910841 prot_standard [cytoplasm] => CoA [cytoplasm] + H+ [lysosome] + Heparan Sulfate, Degradation Product 20 [lysosome]

23. Alpha-N-acetylglucosaminidase, lysosomal (GLCNACASE4ly)
   H2O [lysosome] + Heparan Sulfate, Degradation Product 20 [lysosome] + 2.69967 prot_O54752 [cytoplasm] => N-Acetyl-D-Glucosamine [lysosome] + Idoa2S-Beta-1,4-GlcNac(3S)-Alpha-1,4-Glca-Beta-1,3-Gal-Beta-1,3-Gal-Beta-1,4-Xylose [lysosome]
   Genes: Naglu

24. Iduronate-2-sulfatase, lysosomal (S2TASE2ly)
   H2O [lysosome] + Idoa2S-Beta-1,4-GlcNac(3S)-Alpha-1,4-Glca-Beta-1,3-Gal-Beta-1,3-Gal-Beta-1,4-Xylose [lysosome] + 0.799958 prot_F6X9C5 [cytoplasm] => H+ [lysosome] + Idoa-Beta-1,4-GlcNac(3S)-Alpha-1,4-Glca-Beta-1,3-Gal-Beta-1,3-Gal-Beta-1,4-Xylose [lysosome] + Sulfate [lysosome]
   Genes: Ids

25. Alpha-L-iduronidase, lysosomal (IDOAASE3ly)
   H2O [lysosome] + Idoa-Beta-1,4-GlcNac(3S)-Alpha-1,4-Glca-Beta-1,3-Gal-Beta-1,3-Gal-Beta-1,4-Xylose [lysosome] + 23.8467 prot_P48441 [cytoplasm] => GlcNac(3S)-Alpha-1,4-Glca-Beta-1,3-Gal-Beta-1,3-Gal-Beta-1,4-Xylose [lysosome] + L-Iduronate [lysosome]
   Genes: Idua

26. N-acetylglucosamine-3-sulfatase, lysosomal (S3TASE3ly)
   H2O [lysosome] + GlcNac(3S)-Alpha-1,4-Glca-Beta-1,3-Gal-Beta-1,3-Gal-Beta-1,4-Xylose [lysosome] + 0.910841 prot_standard [cytoplasm] => H+ [lysosome] + GlcNac-Glca-(Gal)2-Xyl [lysosome] + Sulfate [lysosome]

27. Alpha-N-acetylglucosaminidase, lysosomal (GLCNACASE5ly)
   H2O [lysosome] + GlcNac-Glca-(Gal)2-Xyl [lysosome] + 2.69967 prot_O54752 [cytoplasm] => N-Acetyl-D-Glucosamine [lysosome] + Glca-Beta-1,3-Gal-Beta-1,3-Gal-Beta-1,4-Xylose [lysosome]
   Genes: Naglu

28. Degradation of proteoglycan linkage region, lysosomal (LINKDEG1ly)
   3 H2O [lysosome] + Glca-Beta-1,3-Gal-Beta-1,3-Gal-Beta-1,4-Xylose [lysosome] + 0.910841 prot_standard [cytoplasm] => 2 D-Galactose [lysosome] + D-Glucuronate [lysosome] + Aldehydo-D-Xylose [lysosome]

29. N-acetylglucosamine-3-sulfatase, lysosomal (reversible) (S3TASE3ly_REV)
   H+ [lysosome] + GlcNac-Glca-(Gal)2-Xyl [lysosome] + 0.910841 prot_standard [cytoplasm] + Sulfate [lysosome] => H2O [lysosome] + GlcNac(3S)-Alpha-1,4-Glca-Beta-1,3-Gal-Beta-1,3-Gal-Beta-1,4-Xylose [lysosome]

30. N-acetylglucosamine-3-sulfatase, lysosomal (reversible) (S3TASE2ly_REV)
   H+ [lysosome] + Heparan Sulfate, Degradation Product 18 [lysosome] + 0.910841 prot_standard [cytoplasm] + Sulfate [lysosome] => H2O [lysosome] + Heparan Sulfate, Degradation Product 17 [lysosome]

31. N-acetylglucosamine-6-sulfatase, lysosomal (reversible) (S6TASE1ly_REV)
   H+ [lysosome] + Heparan Sulfate, Degradation Product 1 [lysosome] + 0.290888 prot_A0A1W2P6W9 [cytoplasm] + Sulfate [lysosome] => H2O [lysosome] + Heparan Sulfate, Free Chain [lysosome]
   Genes: Gns

32. N-acetylglucosamine-6-sulfatase, lysosomal (reversible) (S6TASE2ly_REV)
   H+ [lysosome] + Heparan Sulfate, Degradation Product 6 [lysosome] + 0.290888 prot_A0A1W2P6W9 [cytoplasm] + Sulfate [lysosome] => H2O [lysosome] + Heparan Sulfate, Degradation Product 5 [lysosome]
   Genes: Gns

33. N-acetylglucosamine-6-sulfatase, lysosomal (reversible) (S6TASE3ly_REV)
   H+ [lysosome] + Heparan Sulfate, Degradation Product 12 [lysosome] + 0.290888 prot_A0A1W2P6W9 [cytoplasm] + Sulfate [lysosome] => H2O [lysosome] + Heparan Sulfate, Degradation Product 11 [lysosome]
   Genes: Gns

Genes: Gusb, Naglu, Sgsh, Idua, Ids, Gns